174.80 (emmamglass/PATHGENN): Ascorbate and aldarate metabolism
Organism: Leptospira borgpetersenii
3 reactions and 6 genes.
The model file names no subsystems; reactions are grouped by the subsystem or pathway that their identifiers have in BiGG, VMH, KEGG or MetaCyc, so a group may be only a fragment of its pathway.
Gene identifiers with a prefix, such as pbor:BSF38_01738, appear to be sequence matches in KEGG and can belong to other species.

reaction | equation | compartment | EC | gene rule | PMID
rxn07492_c: L-ascorbate 6-phosphate lactonase | L-Ascorbate 6-phosphate + H2O <-> 3-keto-L-gulonate-6-phosphate | cytosol | 3.1.1.- | pbor:BSF38_01738 or plen:EIM92_01785 | -
rxn02122_c: D-Glucuronolactone:NAD+ oxidoreductase | Glucurone + 2 H2O + NAD <-> D-Glucarate + NADH + 3 H+ | cytosol | 1.2.1.3 | sld:T261_0279 or lbj:LBJ_0465 | -
rxn32924_c: L-Gulono-1,4-lactone lactonohydrolase | L-Gulonolactone + H2O <-> Gulonate + H+ | cytosol | 3.1.1.17, 3.1.1.25 | xfr:BER92_04810 or oli:FKG96_17325 | -